EMBL GEMs Lactobacillus rapi DSM 19907 JCM 15042: Exchange and demand reactions
Organism: Lactobacillus rapi DSM 19907 JCM 15042
139 reactions.

Boundary reactions, extracellular space, both ways: (R)-Propane-1,2-diol; D-Glucose; H2O; 1,3-Propanediol; H+; 2-Phosphoglycolate; L-Leucine; L-alanine-D-glutamate-meso-2,6-diaminoheptanedioate; L-Alanine; Chloride; L-alanine-D-glutamate-meso-2,6-diaminoheptanedioate-D-alanine; 5-Methylthio-D-ribose; Dextrin; L-Arabinose; L Arabinitol; 4-Aminobutanoate; Acetaldehyde; Choline; Phosphate; Riboflavin; Ammonium; D-Alanyl-D-alanine; D-Alanine; L-Glutamine; Glycine; L-Serine; L-Threonine; L-Arginine; Allantoin; Cys-Gly; Maltotriose; N-Acetyl-D-glucosamine(anhydrous)N-Acetylmuramic acid; D Arabinose; Fe3+; L-Lysine; Ornithine; L-Aspartate; Potassium; L-Proline; Beta-Alanine; Butyrate (n-C4:0); Benzyl alcohol; Calcium; Cellulose (n=6 repeating units); Magnesium; Mn2+; Co2+; Zinc; Succinate; CO2; L-Carnitine; Cytosine; Cu2+; Cu+; O2; L-Glutamate; Cytidine; Diacetyl; Deoxyribose; D-Serine; D-Galacturonate; Fe2+; Enterochelin; Fe-enterobactin; D-Fructose; Fumarate; D-Galactose; Galactitol; D-Gluconate; D Gluconate; D-Glucarate; D-Glucuronate; Beta-1,3/1,4-glucan (Barley, n=6, Glc beta1->3,4 Glc); Beta-1,3/1,4-glucan (Barley, n=4, Glc beta1->3,4 Glc); Glycerol 3-phosphate; D-Glyceraldehyde; Glycine betaine; Glycerol; Guanine; Hydrogen sulfide; 4-Hydroxyphenylacetate; Hypoxanthine; Hexanoate (n-C6:0); L-Isoleucine; Alpha L Arabinan; Lactose; Laminaribiose; Maltoheptaose; D-Mannose; Two linked disacharide pentapeptide murein units (uncrosslinked, middle of chain); Two disacharide linked murein units, pentapeptide crosslinked tetrapeptide (A2pm->D-ala) (middle of chain); Two disacharide linked murein units, pentapeptide corsslinked tripeptide (A2pm->A2pm) (middle of chain); Three linked disacharide pentapeptide murein units (uncrosslinked, middle of chain); Three disacharide linked murein units (pentapeptide crosslinked tetrapeptide (A2pm->D-ala) tetrapeptide corsslinked tetrapeptide (A2pm->D-ala)) (middle of chain); Two disacharide linked murein units, tetrapeptide corsslinked tetrapeptide (A2pm->D-ala) (middle of chain); Three disacharide linked murein units (tetrapeptide crosslinked tetrapeptide (A2pm->D-ala) & tetrapeptide corsslinked tetrapeptide (A2pm->D-ala)) (middle of chain); Two linked disacharide pentapeptide and tetrapeptide murein units (uncrosslinked, middle of chain); Two linked disacharide tetrapeptide murein units (uncrosslinked, middle of chain); Two linked disacharide tetrapeptide and tripeptide murein units (uncrosslinked, middle of chain); Two linked disacharide pentapeptide and tripeptide murein units (uncrosslinked, middle of chain); Melibiose; L-Methionine; L Methionine S oxide; L methionine R oxide; Undecaprenyl-diphospho-N-acetylmuramoyl-(N-acetylglucosamine)-L-ala-D-glu-meso-2,6-diaminopimeloyl-D-ala-D-ala; Undecaprenyl diphosphate; Methanesulfonate; Nicotinate; Nitrite; Nitrate; Uridine; Putrescine; Pyridoxine; Sulfate; Urate; L-Valine; Raffinose; Ribitol; Spermidine; Urea; D-Ribose; Salmochelin-S4-Fe-III; Salmochelin-S4; D-Sorbitol; Shikimate; Sulfur; Tetrathionate; Thiamin; Thymidine; Undecaprenyl phosphate; Uracil; Xanthine; Xylotriose; D-Xylose; Xylobiose.
Boundary reactions, cytosol, leaves the system: 5'-deoxyribose; Lipoate (protein bound); (2R,4S)-2-methyl-2,3,3,4-tetrahydroxytetrahydrofuran; Siroheme.